Heme synthesis in Helicobacter pylori GAM252T
Subsystem of AGORA2 Helicobacter pylori GAM252T, a genome-scale metabolic model of Helicobacter pylori GAM252T, version 2.01. It holds 8 reactions and 8 genes.
Reactions are grouped by the subsystem they have in other AGORA2 strains.

1. Ferrochelatase, Cytosol (FCLTc)
   Fe2+ + Protoporphyrin → 2 proton + Protoheme  (cytoplasm)
   Genes: HMPREF1414_RS08165

2. glutamate-1-semialdehyde aminotransferase (G1SAT), EC 5.4.3.8
   L-Glutamate 1-semialdehyde ⇌ 5-Amino-4-oxopentanoate  (cytoplasm)
   Genes: HMPREF1414_RS07395

3. Porphobilinogen Synthase (PPBNGS), EC 4.2.1.24
   2 5-Amino-4-oxopentanoate → 2 Water + proton + Porphobilinogen  (cytoplasm)
   Genes: HMPREF1414_RS03720

4. Hydroxymethylbilane Synthase (HMBS), EC 2.5.1.61, 4.3.1.8
   Water + 4 Porphobilinogen → Hydroxymethylbilane + 4 Ammonium  (cytoplasm)
   Genes: HMPREF1414_RS07740

5. Uroporphyrinogen-Iii Synthase (UPP3S), EC 4.2.1.75
   Hydroxymethylbilane → Water + Uroporphyrinogen III  (cytoplasm)
   Genes: HMPREF1414_RS05605 or WP_001949390.1

6. Uroporphyrinogen Decarboxylase (Uroporphyrinogen Iii) (UPPDC1), EC 4.1.1.37
   4 proton + Uroporphyrinogen III → 4 Carbon dioxide + Coproporphyrinogen III  (cytoplasm)
   Genes: HMPREF1414_RS04560

7. Coproporphyrinogen Oxidase (O2 Required) (CPPPGO), EC 1.3.3.3
   Coproporphyrinogen III + 2 proton + O2 → 2 Carbon dioxide + 2 Water + Protoporphyrinogen IX  (cytoplasm)
   Genes: HMPREF1414_RS05595

8. uroporphyrinogen decarboxylase (uroporphyrinogen I) (UPPDC2b), EC 4.1.1.37
   UroporphyrinogenI + 4 proton → 4 Carbon dioxide + Coproporphyrinogen I  (cytoplasm)
   Genes: HMPREF1414_RS04560

Genes: HMPREF1414_RS05595, HMPREF1414_RS08165, HMPREF1414_RS07395, HMPREF1414_RS07740, HMPREF1414_RS03720, HMPREF1414_RS05605, WP_001949390.1, HMPREF1414_RS04560